One subsystem of model (SysBioChalmers/EnzymeConstrained_humanModels), a genome-scale metabolic model of Homo sapiens: 37 reactions and 38 genes.

reaction | equation | compartment | EC | gene rule | PMID
Linoleoyl Coenzyme A, Ferrocytochrome B5:Oxygen Oxidoreductase (6, 7 Cis-Dehydrogenating) | H+ + linoleoyl-CoA + NADPH + O2 → gamma-linolenoyl-CoA + 2 H2O + NADP+ | cytosol | 1.14.19.3 | FADS2 or FADS1 or FADS3 | -
HMR_2371 | gamma-linolenoyl-CoA + H+ + malonyl-CoA → 3-oxo-dihomo-gamma-linolenoyl-CoA + CO2 + CoA | cytosol | 2.3.1.199 | ELOVL5 or ELOVL1 or ELOVL4 or ELOVL3 or ELOVL7 or ELOVL6 or ELOVL2 | 10970790
HMR 2374 | 3-oxo-dihomo-gamma-linolenoyl-CoA + H+ + NADPH → 3(S)-hydroxy-dihomo-gamma-linolenoyl-CoA + NADP+ | cytosol | - | - | -
HMR 2376 | 3(S)-hydroxy-dihomo-gamma-linolenoyl-CoA → H2O + trans-2-cis,cis,cis-8,11,14-eicosatetraenoyl-CoA | cytosol | - | - | -
HMR_2378 | H+ + NADPH + trans-2-cis,cis,cis-8,11,14-eicosatetraenoyl-CoA → dihomo-gamma-linolenoyl-CoA + NADP+ | cytosol | 1.3.1.93 | TECR or TECRL | 10970790
HMR 2380 | dihomo-gamma-linolenoyl-CoA + H+ + NADPH + O2 → arachidonyl-CoA + 2 H2O + NADP+ | cytosol | 1.14.19.- | FADS2 or FADS1 or FADS3 | -
HMR_2383 | arachidonyl-CoA + H+ + malonyl-CoA → 3-oxo-docosa-7,10,13,16-all-cis-tetraenoyl-CoA + CO2 + CoA | cytosol | 2.3.1.199 | ELOVL5 or ELOVL1 or ELOVL4 or ELOVL3 or ELOVL7 or ELOVL6 or ELOVL2 | 10970790
HMR_2387 | 3-oxo-docosa-7,10,13,16-all-cis-tetraenoyl-CoA + H+ + NADPH → 3(S)-hydroxy-docosa-7,10,13,16-all-cis-tetraenoyl-CoA + NADP+ | cytosol | 1.1.1.330 | HSD17B12 | 10970790
HMR_2389 | 3(S)-hydroxy-docosa-7,10,13,16-all-cis-tetraenoyl-CoA → (2E,7Z,10Z,13Z,16Z)-docosapentaenoyl-CoA + H2O | cytosol | 4.2.1.134 | HACD3 or HIGD2A or HACD1 or HACD4 or HACD2 | 10970790
HMR_2415 | dihomo-gamma-linolenoyl-CoA + H+ + malonyl-CoA → 3-oxo-docosa-cis,cis,cis-10,13,16-trienoyl-CoA + CO2 + CoA | cytosol | 2.3.1.199 | ELOVL5 or ELOVL1 or ELOVL4 or ELOVL3 or ELOVL7 or ELOVL6 or ELOVL2 | 10970790
HMR_2417 | 3-oxo-docosa-cis,cis,cis-10,13,16-trienoyl-CoA + H+ + NADPH → 3(S)-hydroxy-10,13,16-all-cis-docosatrienoyl-CoA + NADP+ | cytosol | 1.1.1.330 | HSD17B12 | 10970790
HMR_2419 | 3(S)-hydroxy-10,13,16-all-cis-docosatrienoyl-CoA → H2O + trans,cis,cis,cis-2,10,13,16-docosatetraenoyl-CoA | cytosol | 4.2.1.134 | HACD3 or HIGD2A or HACD1 or HACD4 or HACD2 | 10970790
HMR_2421 | H+ + NADPH + trans,cis,cis,cis-2,10,13,16-docosatetraenoyl-CoA → 10,13,16-docosatrienoyl-CoA + NADP+ | cytosol | 1.3.1.93 | TECR or TECRL | 10970790
Very-Long-Chain 3-Oxoacyl Coenzyme A Synthase | (7Z,10Z,13Z,16Z)-docosatetraenoyl-CoA + H+ + malonyl-CoA → 3-oxo-tetracosa-9,12,15,18-all-cis-tetraenoyl-CoA + CO2 + CoA | cytosol | 2.3.1.199 | ELOVL5 or ELOVL1 or ELOVL4 or ELOVL3 or ELOVL7 or ELOVL6 or ELOVL2 | -
HMR_2397 | 3-oxo-tetracosa-9,12,15,18-all-cis-tetraenoyl-CoA + H+ + NADPH → 3(S)-hydroxy-tetracosa-12,15,18,21-all-cis-tetraenoyl-CoA + NADP+ | cytosol | 1.1.1.330 | HSD17B12 | 10970790
HMR_2399 | 3(S)-hydroxy-tetracosa-12,15,18,21-all-cis-tetraenoyl-CoA → 2-trans-9,12,15,18-all-cis-tetracosapentaenoyl-CoA + H2O | cytosol | 4.2.1.134 | HACD3 or HIGD2A or HACD1 or HACD4 or HACD2 | 10970790
HMR_2401 | 2-trans-9,12,15,18-all-cis-tetracosapentaenoyl-CoA + H+ + NADPH → (9Z,12Z,15Z,18Z)-tetracosatetraenoyl-CoA + NADP+ | cytosol | 1.3.1.93 | TECR or TECRL | 10970790
HMR 2403 | (9Z,12Z,15Z,18Z)-tetracosatetraenoyl-CoA + H+ + NADPH + O2 → (6Z,9Z,12Z,15Z,18Z)-tetracosapentaenoyl-CoA + 2 H2O + NADP+ | cytosol | - | - | -
HMR_2408 | (6Z,9Z,12Z,15Z,18Z)-tetracosapentaenoyl-CoA + O2 → H2O2 + trans-2-all-cis-6,9,12,15,18-tetracosahexaenoyl-CoA | peroxisome | 1.3.3.6 | ACOX3 or ACOX1 | 11734209
HMR_2409 | H2O + trans-2-all-cis-6,9,12,15,18-tetracosahexaenoyl-CoA → 3(S)-hydroxy-tetracosa-6,9,12,15,18-all-cis-pentaenoyl-CoA | peroxisome | 4.2.1.17 | HADHA or EHHADH or ECI1 or ECI2 | 11734209
HMR_2410 | 3(S)-hydroxy-tetracosa-6,9,12,15,18-all-cis-pentaenoyl-CoA + NAD+ → 3-oxo-all-cis-6,9,12,15,18-tetracosapentaenoyl-CoA + H+ + NADH | peroxisome | 1.1.1.35, 1.1.1.211 | ACAA1 or EHHADH or HSD17B4 | 11734209
HMR_2411 | 3-oxo-all-cis-6,9,12,15,18-tetracosapentaenoyl-CoA + CoA → (4Z,7Z,10Z,13Z,16Z)-docosapentaenoyl-CoA + acetyl-CoA | peroxisome | 2.3.1.16 | ACAA1 or MYO5B | 11734209
HMR_2423 | H+ + linoleoyl-CoA + malonyl-CoA → 3-oxoeicosa-cis,cis-11,14-dienoyl-CoA + CO2 + CoA | cytosol | 2.3.1.199 | ELOVL5 or ELOVL1 or ELOVL4 or ELOVL3 or ELOVL7 or ELOVL6 or ELOVL2 | 10970790
HMR_2426 | 3-oxoeicosa-cis,cis-11,14-dienoyl-CoA + H+ + NADPH → (3S)-hydroxy-eicosa-cis,cis-11,14-dienoyl-CoA + NADP+ | cytosol | 1.1.1.330 | HSD17B12 | 10970790
HMR_2428 | (3S)-hydroxy-eicosa-cis,cis-11,14-dienoyl-CoA → H2O + trans,cis,cis-2,11,14-eicosatrienoyl-CoA | cytosol | 4.2.1.134 | HACD3 or HIGD2A or HACD1 or HACD4 or HACD2 | 10970790
HMR_2430 | H+ + NADPH + trans,cis,cis-2,11,14-eicosatrienoyl-CoA → (11Z,14Z)-eicosadienoyl-CoA + NADP+ | cytosol | 1.3.1.93 | TECR or TECRL | 10970790
Very-Long-Chain 3-Oxoacyl Coenzyme A Synthase | (11Z,14Z)-eicosadienoyl-CoA + H+ + malonyl-CoA → 3-oxodocasa-cis,cis-13,16-dienoyl-CoA + CO2 + CoA | cytosol | 2.3.1.199 | ELOVL5 or ELOVL1 or ELOVL4 or ELOVL3 or ELOVL7 or ELOVL6 or ELOVL2 | 10970790
Very-Long-Chain 3-Oxoacyl Coenzyme A Reductase | 3-oxodocasa-cis,cis-13,16-dienoyl-CoA + H+ + NADPH → (3S)-hydroxy-docasa-cis,cis-13,16-dienoyl-CoA + NADP+ | cytosol | 1.1.1.330 | HSD17B12 | 10970790
Very-Long-Chain (3R)-3-Hydroxyacyl Coenzyme A Dehydratase | (3S)-hydroxy-docasa-cis,cis-13,16-dienoyl-CoA → H2O + trans,cis,cis-2,13,16-docasatrienoyl-CoA | cytosol | 4.2.1.134 | HACD3 or HIGD2A or HACD1 or HACD4 or HACD2 | 10970790
Very-Long-Chain Enoyl Coenzyme A Reductase | H+ + NADPH + trans,cis,cis-2,13,16-docasatrienoyl-CoA → (13Z,16Z)-docosadienoyl-CoA + NADP+ | cytosol | 1.3.1.93 | TECR or TECRL | 10970790
Medium-Chain Acyl Coenzyme A Dehydrogenase | FAD + gamma-linolenoyl-CoA → (2E,6Z,9Z,12Z)-octadecatetraenoyl-CoA + FADH2 | mitochondria | 1.3.8.7, 1.3.8.8, 1.3.8.9, 1.3.99.- | ACADVL or ACADL or ACADM or ACAD9 | 10407780, 7775433
Enoyl Coenzyme A Hydratase | (2E,6Z,9Z,12Z)-octadecatetraenoyl-CoA + H2O → 3(S)-hydroxy-(6Z,9Z,12Z)-octadecatrienoyl-CoA | mitochondria | 4.2.1.17 | HADHA or EHHADH or ECHS1 | 10407780, 7775433
3-Hydroxyacyl Coenzyme A Dehydrogenase | 3(S)-hydroxy-(6Z,9Z,12Z)-octadecatrienoyl-CoA + NAD+ ⇌ 3-oxo-(6Z,9Z,12Z)-octadecatrienoyl-CoA + H+ + NADH | mitochondria | 1.1.1.35, 1.1.1.211 | HSD17B10 or HADHA or HADH | 10407780, 7775433
Acetyl Coenzyme A C-Acyltransferase | (4Z,7Z,10Z)-hexadecatrienoyl-CoA + acetyl-CoA ⇌ 3-oxo-(6Z,9Z,12Z)-octadecatrienoyl-CoA + CoA | mitochondria | 2.3.1.16, 1.1.1.211 | HADHA or HADHB or ACAA2 | 10407780, 7775433
Medium-Chain Acyl Coenzyme A Dehydrogenase | (4Z,7Z,10Z)-hexadecatrienoyl-CoA + O2 → (2E,4Z,7Z,10Z)-hexadecatetraenoyl-CoA + H2O2 | mitochondria | 1.3.8.7, 1.3.8.8, 1.3.8.9, 1.3.99.- | ACADVL or ACADL or ACADM or ACAD9 | 10407780, 7775433
2, 4-Dienoyl Coenzyme A Reductase (NADPH) | (2E,4Z,7Z,10Z)-hexadecatetraenoyl-CoA + H+ + NADPH ⇌ (3Z,7Z,10Z)-hexadecatrienoyl-CoA + NADP+ | mitochondria | 1.3.1.34 | DECR1 or DECR2 | 10407780, 7775433
HMR_3458 | (3Z,7Z,10Z)-hexadecatrienoyl-CoA → trans,cis,cis-2,7,10-hexadecatrienoyl-CoA | mitochondria | 5.3.3.8 | ECI1 or ECI2 | 10407780, 7775433

Genes: FADS2, FADS1, FADS3, ELOVL5, ELOVL1, ELOVL4, ELOVL3, ELOVL7, ELOVL6, ELOVL2, TECR, TECRL, HSD17B12, HACD3, HIGD2A, HACD1, HACD4, HACD2, ACOX3, ACOX1, HADHA, EHHADH, ECI1, ECI2, ACAA1, HSD17B4, MYO5B, ACADVL, ACADL, ACADM, ACAD9, ECHS1, HSD17B10, HADH, HADHB, ACAA2, DECR1, DECR2

Subsystem: Omega-6 fatty acid metabolism